Pathway: Carbon metabolism - Xanthomonas oryzae pv. oryzicola BLS256
KEGG pathway xor01200
Organism: Xanthomonas oryzae pv. oryzicola BLS256 (Prokaryotes > Bacteria > other Gammaproteobacteria > Xanthomonas)
Derived from the reference map by orthology, which does not show that the pathway is active here.
Class: Pathway map

Carbon metabolism is the most basic aspect of life. This map presents an overall view of central carbon metabolism, where the number of carbons is shown for each compound denoted by a circle, excluding a cofactor (CoA, CoM, THF, or THMPT) that is replaced by an asterisk. The map contains carbon utilization pathways of glycolysis (map00010), pentose phosphate pathway (map00030), and citrate cycle (map00020), and six known carbon fixation pathways (map00710 and map00720) as well as some pathways of methane metabolism (map00680). The six carbon fixation pathways are: (1) reductive pentose phosphate cycle (Calvin cycle) in plants and cyanobacteria that perform oxygenic photosynthesis, (2) reductive citrate cycle in photosynthetic green sulfur bacteria and some chemolithoautotrophs, (3) 3-hydroxypropionate bi-cycle in photosynthetic green nonsulfur bacteria, two variants of 4-hydroxybutyrate pathways in Crenarchaeota called (4) hydroxypropionate-hydroxybutyrate cycle and (5) dicarboxylate-hydroxybutyrate cycle, and (6) reductive acetyl-CoA pathway in methanogenic bacteria.

Pentose phosphate pathway (Pentose phosphate cycle) (module M00004, complete in this genome):
1. beta-D-Glucose 6-phosphate => D-Glucono-1,5-lactone 6-phosphate. beta-D-Glucose 6-phosphate + NADP+ <=> D-Glucono-1,5-lactone 6-phosphate + NADPH + H+ (R02736, EC 1.1.1.363, 1.1.1.49). Catalysed by glucose-6-phosphate 1-dehydrogenase: zwf (XOC_0442), zwf (XOC_2607). Alternatively: beta-D-Glucose 6-phosphate + NAD+ <=> D-Glucono-1,5-lactone 6-phosphate + NADH + H+ (R10907, EC 1.1.1.363). Catalysed by glucose-6-phosphate 1-dehydrogenase: zwf.
2. D-Glucono-1,5-lactone 6-phosphate => 6-Phospho-D-gluconate. D-Glucono-1,5-lactone 6-phosphate + H2O <=> 6-Phospho-D-gluconate (R02035, EC 3.1.1.31). Catalysed by 6-phosphogluconolactonase: pgl (XOC_2609).
3. 6-Phospho-D-gluconate => D-Ribulose 5-phosphate. 6-Phospho-D-gluconate + NADP+ <=> D-Ribulose 5-phosphate + CO2 + NADPH + H+ (R01528, EC 1.1.1.44). Catalysed by 6-phosphogluconate dehydrogenase: gnd (XOC_0738). Alternatively: 6-Phospho-D-gluconate + NAD+ <=> D-Ribulose 5-phosphate + CO2 + NADH + H+ (R10221, EC 1.1.1.343). Catalysed by 6-phosphogluconate dehydrogenase: gnd.
4. D-Ribulose 5-phosphate <=> D-Xylulose 5-phosphate (R01529, EC 5.1.3.1). Catalysed by ribulose-phosphate 3-epimerase: rpe (XOC_4214).
5. From the product of step 3: D-Ribulose 5-phosphate <=> D-Ribose 5-phosphate. D-Ribose 5-phosphate <=> D-Ribulose 5-phosphate (R01056, EC 5.3.1.6). Catalysed by ribose 5-phosphate isomerase A: rpiA (XOC_3668).
6. D-Ribose 5-phosphate + D-Xylulose 5-phosphate <=> Sedoheptulose 7-phosphate + D-Glyceraldehyde 3-phosphate. Sedoheptulose 7-phosphate + D-Glyceraldehyde 3-phosphate <=> D-Ribose 5-phosphate + D-Xylulose 5-phosphate (R01641, EC 2.2.1.1). Catalysed by transketolase: tkt (XOC_3624).
7. Sedoheptulose 7-phosphate + D-Glyceraldehyde 3-phosphate <=> D-Erythrose 4-phosphate + D-Fructose 6-phosphate (R08575, EC 2.2.1.2). Catalysed by transaldolase: talB (XOC_0954).
8. D-Erythrose 4-phosphate + D-Xylulose 5-phosphate <=> D-Fructose 6-phosphate + D-Glyceraldehyde 3-phosphate. D-Fructose 6-phosphate + D-Glyceraldehyde 3-phosphate <=> D-Erythrose 4-phosphate + D-Xylulose 5-phosphate (R01067, EC 2.2.1.1). Catalysed by transketolase: tkt.
9. D-Fructose 6-phosphate <=> alpha-D-Glucose 6-phosphate. alpha-D-Glucose 6-phosphate <=> D-Fructose 6-phosphate (R13199, EC 5.3.1.9). Catalysed by glucose-6-phosphate isomerase: pgi (XOC_2172).
10. alpha-D-Glucose 6-phosphate <=> beta-D-Glucose 6-phosphate (R02739, EC 5.3.1.9). Catalysed by glucose-6-phosphate isomerase: pgi.

Glycolysis (Embden-Meyerhof pathway), glucose => pyruvate (module M00001, complete in this genome):
1. alpha-D-Glucose => alpha-D-Glucose 6-phosphate. ATP + alpha-D-Glucose <=> ADP + alpha-D-Glucose 6-phosphate (R01786, EC 2.7.1.2). Catalysed by glucokinase: glk (XOC_2608), glk (XOC_3255).
2. alpha-D-Glucose 6-phosphate <=> D-Fructose 6-phosphate. Reaction R13199 (pgi), as in step 9 of module M00004.
3. D-Fructose 6-phosphate => D-Fructose 1,6-bisphosphate. ATP + D-Fructose 6-phosphate <=> ADP + D-Fructose 1,6-bisphosphate (R00756, EC 2.7.1.11). Catalysed by ATP-dependent phosphofructokinase / diphosphate-dependent phosphofructokinase: XOC_3700.
4. D-Fructose 1,6-bisphosphate <=> Glycerone phosphate + D-Glyceraldehyde 3-phosphate (R01068, EC 4.1.2.13). Catalysed by fructose-bisphosphate aldolase, class I: XOC_3585.
5. Glycerone phosphate <=> D-Glyceraldehyde 3-phosphate. D-Glyceraldehyde 3-phosphate <=> Glycerone phosphate (R01015, EC 5.3.1.1). Catalysed by triosephosphate isomerase (TIM): tpiA (XOC_2940).
6. D-Glyceraldehyde 3-phosphate <=> 3-Phospho-D-glyceroyl phosphate. D-Glyceraldehyde 3-phosphate + Orthophosphate + NAD+ <=> 3-Phospho-D-glyceroyl phosphate + NADH + H+ (R01061, EC 1.2.1.12). Catalysed by glyceraldehyde 3-phosphate dehydrogenase (phosphorylating): gap (XOC_3592).
7. 3-Phospho-D-glyceroyl phosphate <=> 3-Phospho-D-glycerate. ATP + 3-Phospho-D-glycerate <=> ADP + 3-Phospho-D-glyceroyl phosphate (R01512, EC 2.7.2.3). Catalysed by phosphoglycerate kinase: pgk (XOC_3589).
8. 3-Phospho-D-glycerate <=> 2-Phospho-D-glycerate. 2-Phospho-D-glycerate <=> 3-Phospho-D-glycerate (R01518, EC 5.4.2.11). Catalysed by 2,3-bisphosphoglycerate-dependent phosphoglycerate mutase: XOC_1554.
9. 2-Phospho-D-glycerate <=> Phosphoenolpyruvate. 2-Phospho-D-glycerate <=> Phosphoenolpyruvate + H2O (R00658, EC 4.2.1.11). Catalysed by enolase 1/2/3: eno (XOC_2794).
10. Phosphoenolpyruvate => Pyruvate. ATP + Pyruvate <=> ADP + Phosphoenolpyruvate (R00200, EC 2.7.1.40). Catalysed by pyruvate kinase: pyk (XOC_3587).

Citrate cycle (TCA cycle, Krebs cycle) (module M00009, complete in this genome):
1. Acetyl-CoA + Oxaloacetate <=> Citrate. Citrate + CoA <=> Acetyl-CoA + H2O + Oxaloacetate (R00351, EC 2.3.3.1, 2.3.3.5). Catalysed by citrate synthase: gltA (XOC_3645); 2-methylcitrate synthase: XOC_1187.
2. Citrate => Isocitrate. Citrate <=> cis-Aconitate + H2O (R01325, EC 4.2.1.3). Catalysed by aconitate hydratase 2 / 2-methylisocitrate dehydratase: acnB (XOC_2273); aconitate hydratase A / 2-methylisocitrate dehydratase: rpfA (XOC_2270). Then: Isocitrate <=> cis-Aconitate + H2O (R01900, EC 4.2.1.3). Catalysed by aconitate hydratase 2 / 2-methylisocitrate dehydratase: acnB; aconitate hydratase A / 2-methylisocitrate dehydratase: rpfA. Alternatively: Citrate <=> Isocitrate (R01324, EC 4.2.1.3). Catalysed by aconitate hydratase 2 / 2-methylisocitrate dehydratase: acnB; aconitate hydratase A / 2-methylisocitrate dehydratase: rpfA.
3. Isocitrate => 2-Oxoglutarate. Isocitrate + NADP+ <=> Oxalosuccinate + NADPH + H+ (R01899, EC 1.1.1.42). Catalysed by isocitrate dehydrogenase: XOC_0592. Then: Oxalosuccinate <=> 2-Oxoglutarate + CO2 (R00268, EC 1.1.1.42). Catalysed by isocitrate dehydrogenase: XOC_0592. Alternatively: Isocitrate + NADP+ <=> 2-Oxoglutarate + CO2 + NADPH + H+ (R00267, EC 1.1.1.42). Catalysed by isocitrate dehydrogenase: XOC_0592. Alternatively: Isocitrate + NAD+ <=> 2-Oxoglutarate + CO2 + NADH + H+ (R00709, EC 1.1.1.41). Catalysed by isocitrate dehydrogenase (NAD+): XOC_1121.
4. 2-Oxoglutarate + Enzyme N6-(lipoyl)lysine => [Dihydrolipoyllysine-residue succinyltransferase] S-succinyldihydrolipoyllysine. 2-Oxoglutarate + Thiamin diphosphate <=> 3-Carboxy-1-hydroxypropyl-ThPP + CO2 (R00621, EC 1.2.4.2). Catalysed by 2-oxoglutarate dehydrogenase E1 component: sucA (XOC_1753). Then: 3-Carboxy-1-hydroxypropyl-ThPP + Enzyme N6-(lipoyl)lysine <=> [Dihydrolipoyllysine-residue succinyltransferase] S-succinyldihydrolipoyllysine + Thiamin diphosphate (R03316, EC 1.2.4.2). Catalysed by 2-oxoglutarate dehydrogenase E1 component: sucA. Alternatively: 2-Oxoglutarate + Enzyme N6-(lipoyl)lysine <=> [Dihydrolipoyllysine-residue succinyltransferase] S-succinyldihydrolipoyllysine + CO2 (R01700, EC 1.2.4.2). Catalysed by 2-oxoglutarate dehydrogenase E1 component: sucA.
5. [Dihydrolipoyllysine-residue succinyltransferase] S-succinyldihydrolipoyllysine => Succinyl-CoA + Enzyme N6-(dihydrolipoyl)lysine. Succinyl-CoA + Enzyme N6-(dihydrolipoyl)lysine <=> CoA + [Dihydrolipoyllysine-residue succinyltransferase] S-succinyldihydrolipoyllysine (R02570, EC 2.3.1.61). Catalysed by 2-oxoglutarate dehydrogenase E2 component (dihydrolipoamide succinyltransferase): sucB (XOC_1752).
6. Enzyme N6-(dihydrolipoyl)lysine => Enzyme N6-(lipoyl)lysine. Enzyme N6-(dihydrolipoyl)lysine + NAD+ <=> Enzyme N6-(lipoyl)lysine + NADH + H+ (R07618, EC 1.8.1.4). Catalysed by dihydrolipoyl dehydrogenase: lpdA (XOC_1751), lpdA (XOC_3925).
7. Succinyl-CoA <=> Succinate. ATP + Succinate + CoA <=> ADP + Orthophosphate + Succinyl-CoA (R00405, EC 6.2.1.5). Catalysed by succinyl-CoA synthetase alpha subunit: XOC_3503; succinyl-CoA synthetase beta subunit: XOC_3504.
8. Succinate <=> Fumarate. Quinone + Succinate <=> Hydroquinone + Fumarate (R02164, EC 1.3.5.1). Catalysed by succinate dehydrogenase flavoprotein subunit: sdhA (XOC_2602); succinate dehydrogenase iron-sulfur subunit: XOC_2600; succinate dehydrogenase cytochrome b subunit: sdhC (XOC_2604); succinate dehydrogenase membrane anchor subunit: sdhD (XOC_2603).
9. Fumarate <=> (S)-Malate. (S)-Malate <=> Fumarate + H2O (R01082, EC 4.2.1.2). Catalysed by fumarate hydratase, class I: XOC_3019; fumarate hydratase, class II: XOC_1763.
10. (S)-Malate <=> Oxaloacetate. (S)-Malate + NAD+ <=> Oxaloacetate + NADH + H+ (R00342, EC 1.1.1.37). Catalysed by malate dehydrogenase: mdh (XOC_1069).

Methylcitrate cycle (module M00982, complete in this genome):
1. Oxaloacetate + Propanoyl-CoA <=> 2-Methylcitrate. 2-Methylcitrate + CoA <=> Propanoyl-CoA + Oxaloacetate + H2O (R00931, EC 2.3.3.5). Catalysed by 2-methylcitrate synthase: XOC_1187.
2. 2-Methylcitrate => 2-Methyl-trans-aconitate. 2-Methylcitrate <=> 2-Methyl-trans-aconitate + H2O (R11263, EC 4.2.1.117). Catalysed by 2-methylcitrate dehydratase (2-methyl-trans-aconitate forming): acnD (XOC_1188).
3. 2-Methyl-trans-aconitate <=> (Z)-But-2-ene-1,2,3-tricarboxylate (R11264, EC 5.3.3.-). Catalysed by 2-methylaconitate isomerase: prpF (XOC_1193).
4. (Z)-But-2-ene-1,2,3-tricarboxylate <=> (2S,3R)-3-Hydroxybutane-1,2,3-tricarboxylate. (2S,3R)-3-Hydroxybutane-1,2,3-tricarboxylate <=> (Z)-But-2-ene-1,2,3-tricarboxylate + H2O (R04425, EC 4.2.1.99). Catalysed by aconitate hydratase 2 / 2-methylisocitrate dehydratase: acnB; aconitate hydratase A / 2-methylisocitrate dehydratase: rpfA.
5. (2S,3R)-3-Hydroxybutane-1,2,3-tricarboxylate <=> Succinate. (2S,3R)-3-Hydroxybutane-1,2,3-tricarboxylate <=> Pyruvate + Succinate (R00409, EC 4.1.3.30). Catalysed by methylisocitrate lyase: prpB (XOC_1186).
6. Succinate <=> Fumarate. Reaction R02164 (sdhA, XOC_2600, sdhC, sdhD), as in step 8 of module M00009.
7. Fumarate <=> (S)-Malate. Reaction R01082 (XOC_3019, XOC_1763), as in step 9 of module M00009.
8. (S)-Malate <=> Oxaloacetate. Reaction R00342 (mdh), as in step 10 of module M00009.

Entner-Doudoroff pathway, glucose-6P => glyceraldehyde-3P + pyruvate (module M00008, complete in this genome):
1. beta-D-Glucose 6-phosphate => D-Glucono-1,5-lactone 6-phosphate. Reaction R02736 (zwf), as in step 1 of module M00004.
2. D-Glucono-1,5-lactone 6-phosphate => 6-Phospho-D-gluconate. Reaction R02035 (pgl), as in step 2 of module M00004.
3. 6-Phospho-D-gluconate => 2-Dehydro-3-deoxy-6-phospho-D-gluconate. 6-Phospho-D-gluconate <=> 2-Dehydro-3-deoxy-6-phospho-D-gluconate + H2O (R02036, EC 4.2.1.12). Catalysed by phosphogluconate dehydratase: edd (XOC_2610).
4. 2-Dehydro-3-deoxy-6-phospho-D-gluconate <=> D-Glyceraldehyde 3-phosphate + Pyruvate (R05605, EC 4.1.2.14). Catalysed by 2-dehydro-3-deoxyphosphogluconate aldolase / (4S)-4-hydroxy-2-oxoglutarate aldolase: XOC_2611.

Glycine cleavage system (module M00621, complete in this genome):
1. Glycine + Lipoylprotein <=> [Protein]-S8-aminomethyldihydrolipoyllysine + CO2 (R03425, EC 1.4.4.2). Catalysed by glycine cleavage system P protein (glycine dehydrogenase): gcvP (XOC_1274).
2. [Protein]-S8-aminomethyldihydrolipoyllysine + Tetrahydrofolate <=> Dihydrolipoylprotein + 5,10-Methylenetetrahydrofolate + Ammonia (R04125, EC 2.1.2.10). Catalysed by glycine cleavage system T protein (aminomethyltransferase): gcvT (XOC_3246).
3. Dihydrolipoylprotein => Lipoylprotein. Dihydrolipoylprotein + NAD+ <=> Lipoylprotein + NADH + H+ (R03815, EC 1.8.1.4). Catalysed by dihydrolipoyl dehydrogenase: lpdA.
4. From the substrate of step 2: Glycine + Tetrahydrofolate => Ammonia + 5,10-Methylenetetrahydrofolate. Glycine + Tetrahydrofolate + NAD+ <=> 5,10-Methylenetetrahydrofolate + Ammonia + CO2 + NADH + H+ (R01221, EC 1.4.1.27). Catalysed by glycine cleavage system P protein (glycine dehydrogenase): gcvP; dihydrolipoyl dehydrogenase: lpdA; glycine cleavage system T protein (aminomethyltransferase): gcvT; glycine cleavage system H protein: gcvH (XOC_3245).

Reductive pentose phosphate cycle (Calvin cycle) (module M00165, partly present):
1. CO2 + D-Ribulose 1,5-bisphosphate => 3-Phospho-D-glycerate. Reaction R00024. No gene is listed for this step.
2. 3-Phospho-D-glycerate <=> 3-Phospho-D-glyceroyl phosphate. Reaction R01512 (pgk), as in step 7 of module M00001.
3. 3-Phospho-D-glyceroyl phosphate <=> D-Glyceraldehyde 3-phosphate. Reaction R01061 (gap), as in step 6 of module M00001.
4. D-Glyceraldehyde 3-phosphate <=> Glycerone phosphate. Reaction R01015 (tpiA), as in step 5 of module M00001.
5. D-Glyceraldehyde 3-phosphate + Glycerone phosphate <=> D-Fructose 1,6-bisphosphate. Reaction R01068 (XOC_3585), as in step 4 of module M00001.
6. D-Fructose 1,6-bisphosphate => D-Fructose 6-phosphate. D-Fructose 1,6-bisphosphate + H2O <=> D-Fructose 6-phosphate + Orthophosphate (R00762, EC 3.1.3.11). Catalysed by fructose-1,6-bisphosphatase I: fbp (XOC_0154).
7. D-Fructose 6-phosphate + D-Glyceraldehyde 3-phosphate <=> D-Erythrose 4-phosphate + D-Xylulose 5-phosphate. Reaction R01067 (tkt), as in step 8 of module M00004.
8. D-Erythrose 4-phosphate + Glycerone phosphate => Sedoheptulose 1,7-bisphosphate. Sedoheptulose 1,7-bisphosphate <=> Glycerone phosphate + D-Erythrose 4-phosphate (R01829, EC 4.1.2.13). Catalysed by fructose-bisphosphate aldolase, class I: XOC_3585.
9. From the product of step 7: D-Erythrose 4-phosphate + D-Fructose 6-phosphate <=> Sedoheptulose 7-phosphate + D-Glyceraldehyde 3-phosphate. Reaction R08575 (talB), as in step 7 of module M00004.
10. From the product of step 8: Sedoheptulose 1,7-bisphosphate => Sedoheptulose 7-phosphate. Reaction R01845. No gene is listed for this step.
11. Sedoheptulose 7-phosphate + D-Glyceraldehyde 3-phosphate <=> D-Ribose 5-phosphate + D-Xylulose 5-phosphate. Reaction R01641 (tkt), as in step 6 of module M00004.
12. D-Ribose 5-phosphate <=> D-Ribulose 5-phosphate. Reaction R01056 (rpiA), as in step 5 of module M00004.
13. From the product of step 11: D-Xylulose 5-phosphate <=> D-Ribulose 5-phosphate. Reaction R01529 (rpe), as in step 4 of module M00004.
14. D-Ribulose 5-phosphate => D-Ribulose 1,5-bisphosphate. Reaction R01523. No gene is listed for this step.

Serine biosynthesis, glycerate-3P => serine (module M00020, partly present):
1. 3-Phospho-D-glycerate => 3-Phosphonooxypyruvate. 3-Phospho-D-glycerate + NAD+ <=> 3-Phosphonooxypyruvate + NADH + H+ (R01513, EC 1.1.1.95). Catalysed by D-3-phosphoglycerate dehydrogenase / 2-oxoglutarate reductase: XOC_0060, XOC_2232.
2. 3-Phosphonooxypyruvate => O-Phospho-L-serine. O-Phospho-L-serine + 2-Oxoglutarate <=> 3-Phosphonooxypyruvate + L-Glutamate (R04173, EC 2.6.1.52). Catalysed by phosphoserine aminotransferase: serC (XOC_2878).
3. O-Phospho-L-serine => L-Serine. Reaction R00582. No gene is listed for this step.

C4-dicarboxylic acid cycle, NADP - malic enzyme type (module M00172, partly present):
1. Phosphoenolpyruvate => Oxaloacetate. Orthophosphate + Oxaloacetate <=> H2O + Phosphoenolpyruvate + CO2 (R00345, EC 4.1.1.31). Catalysed by phosphoenolpyruvate carboxylase: ppc (XOC_0872).
2. Oxaloacetate <=> (S)-Malate. Reaction R00343. No gene is listed for this step.
3. (S)-Malate <=> Pyruvate + CO2. (S)-Malate + NADP+ <=> Pyruvate + CO2 + NADPH + H+ (R00216, EC 1.1.1.40). Catalysed by malate dehydrogenase (oxaloacetate-decarboxylating)(NADP+): maeB (XOC_3735).
4. Pyruvate => Phosphoenolpyruvate. Reaction R00206. No gene is listed for this step.

Further reactions:
* Acetyl-CoA => Malonyl-CoA. ATP + Acetyl-CoA + HCO3- <=> ADP + Orthophosphate + Malonyl-CoA (R00742, EC 6.4.1.2). Catalysed by acetyl-CoA carboxylase, biotin carboxylase subunit: accC (XOC_4159); acetyl-CoA carboxylase carboxyl transferase subunit alpha: accA (XOC_3086); acetyl-CoA carboxylase carboxyl transferase subunit beta: accD (XOC_2949); acetyl-CoA carboxylase biotin carboxyl carrier protein: accB (XOC_4157).
* 3-Hydroxypropionyl-CoA => Propenoyl-CoA. 3-Hydroxypropionyl-CoA <=> Propenoyl-CoA + H2O (R03045, EC 4.2.1.17). Catalysed by 3-hydroxyacyl-CoA dehydrogenase / enoyl-CoA hydratase / 3-hydroxybutyryl-CoA epimerase: XOC_3189.
* Crotonoyl-CoA <=> (S)-3-Hydroxybutanoyl-CoA. (S)-3-Hydroxybutanoyl-CoA <=> Crotonoyl-CoA + H2O (R03026, EC 4.2.1.150, 4.2.1.17). Catalysed by short-chain-enoyl-CoA hydratase: XOC_1811; 3-hydroxyacyl-CoA dehydrogenase / enoyl-CoA hydratase / 3-hydroxybutyryl-CoA epimerase: XOC_3189.
* (S)-3-Hydroxybutanoyl-CoA <=> Acetoacetyl-CoA. (S)-3-Hydroxybutanoyl-CoA + NAD+ <=> Acetoacetyl-CoA + NADH + H+ (R01975, EC 1.1.1.35). Catalysed by 3-hydroxyacyl-CoA dehydrogenase / enoyl-CoA hydratase / 3-hydroxybutyryl-CoA epimerase: XOC_3189; 3-hydroxyacyl-CoA dehydrogenase: XOC_2424.
* Acetoacetyl-CoA <=> Acetyl-CoA. 2 Acetyl-CoA <=> CoA + Acetoacetyl-CoA (R00238, EC 2.3.1.9). Catalysed by acetyl-CoA C-acetyltransferase: XOC_0306, XOC_3155.
* Pyruvate => Phosphoenolpyruvate. ATP + Pyruvate + H2O <=> AMP + Phosphoenolpyruvate + Orthophosphate (R00199, EC 2.7.9.2). Catalysed by pyruvate, water dikinase: ppsA (XOC_2661).
* Acetoacetyl-CoA <=> (R)-3-Hydroxybutanoyl-CoA. (R)-3-Hydroxybutanoyl-CoA + NADP+ <=> Acetoacetyl-CoA + NADPH + H+ (R01977, EC 1.1.1.36). Catalysed by acetoacetyl-CoA reductase: XOC_2099, XOC_3753.
* Hydrogen peroxide => Oxygen. 2 Hydrogen peroxide <=> Oxygen + 2 H2O (R00009, EC 1.11.1.6). Catalysed by catalase: katE (XOC_1265), XOC_4290, XOC_4325.
* Glycine => L-Serine. 5,10-Methylenetetrahydrofolate + Glycine + H2O <=> Tetrahydrofolate + L-Serine (R00945, EC 2.1.2.1). Catalysed by glycine hydroxymethyltransferase: glyA (XOC_0806).
* Acetate => Acetyl-CoA. ATP + Acetate + CoA <=> AMP + Diphosphate + Acetyl-CoA (R00235, EC 6.2.1.1). Catalysed by acetyl-CoA synthetase: acsA (XOC_0366).
* 10-Formyltetrahydrofolate => 5,10-Methenyltetrahydrofolate. 5,10-Methenyltetrahydrofolate + H2O <=> 10-Formyltetrahydrofolate + H+ (R01655, EC 3.5.4.9). Catalysed by methylenetetrahydrofolate dehydrogenase (NADP+) / methenyltetrahydrofolate cyclohydrolase: XOC_2681.
* 5,10-Methenyltetrahydrofolate => 5,10-Methylenetetrahydrofolate. 5,10-Methylenetetrahydrofolate + NADP+ <=> 5,10-Methenyltetrahydrofolate + NADPH (R01220, EC 1.5.1.5). Catalysed by methylenetetrahydrofolate dehydrogenase (NADP+) / methenyltetrahydrofolate cyclohydrolase: XOC_2681.
* 5,10-Methylenetetrahydrofolate => 5-Methyltetrahydrofolate. 5-Methyltetrahydrofolate + NAD+ <=> 5,10-Methylenetetrahydrofolate + NADH + H+ (R07168, EC 1.5.1.54). Catalysed by methylenetetrahydrofolate reductase (NADH): metF (XOC_0857), XOC_4356.
* 5-Methyltetrahydrofolate + CO => Acetyl-CoA + Tetrahydrofolate. Tetrahydrofolate + Acetyl-CoA <=> 5-Methyltetrahydrofolate + CoA + CO (R10243, EC 2.1.1.258). Catalysed by 5-methyltetrahydrofolate corrinoid/iron sulfur protein methyltransferase: XOC_1783.
* 3-Oxopropanoate => Acetyl-CoA. 3-Oxopropanoate + CoA + NAD+ <=> Acetyl-CoA + CO2 + NADH + H+ (R00705, EC 1.2.1.18, 1.2.1.27). Catalysed by malonate-semialdehyde dehydrogenase (acetylating) / methylmalonate-semialdehyde dehydrogenase: mmsA (XOC_3196).
* 3-Oxopropanoate => Acetyl-CoA. 3-Oxopropanoate + CoA + NADP+ <=> Acetyl-CoA + CO2 + NADPH + H+ (R00706, EC 1.2.1.18). Catalysed by malonate-semialdehyde dehydrogenase (acetylating) / methylmalonate-semialdehyde dehydrogenase: mmsA.
* 2-Dehydro-3-deoxy-D-gluconate => 2-Dehydro-3-deoxy-6-phospho-D-gluconate. ATP + 2-Dehydro-3-deoxy-D-gluconate <=> ADP + 2-Dehydro-3-deoxy-6-phospho-D-gluconate (R01541, EC 2.7.1.45). Catalysed by 2-dehydro-3-deoxygluconokinase: XOC_0170.
* O-Acetyl-L-serine + Hydrogen sulfide => L-Cysteine. O-Acetyl-L-serine + Hydrogen sulfide <=> L-Cysteine + Acetate (R00897, EC 2.5.1.47). Catalysed by cysteine synthase: cysK (XOC_3581), XOC_3893.
* D-Ribose 5-phosphate <=> 5-Phospho-alpha-D-ribose 1-diphosphate. ATP + D-Ribose 5-phosphate <=> AMP + 5-Phospho-alpha-D-ribose 1-diphosphate (R01049, EC 2.7.6.1). Catalysed by ribose-phosphate pyrophosphokinase: prsA (XOC_1005).
* Pyruvate => Acetyl-CoA. Pyruvate + CoA + NAD+ <=> Acetyl-CoA + CO2 + NADH + H+ (R00209, EC 1.2.1.104). Catalysed by pyruvate dehydrogenase E1 component: XOC_4044; dihydrolipoyl dehydrogenase: lpdA; pyruvate dehydrogenase E2 component (dihydrolipoyllysine-residue acetyltransferase): aceF (XOC_3927).
* Crotonoyl-CoA => Butanoyl-CoA. Butanoyl-CoA + NAD+ <=> Crotonoyl-CoA + NADH + H+ (R01171, EC 1.3.1.44). Catalysed by enoyl-[acyl-carrier protein] reductase / trans-2-enoyl-CoA reductase (NAD+): XOC_0167.
* 2-Oxoglutarate => Succinyl-CoA. 2-Oxoglutarate + CoA + NAD+ <=> Succinyl-CoA + CO2 + NADH + H+ (R08549, EC 1.2.1.105). Catalysed by 2-oxoglutarate dehydrogenase E1 component: sucA; dihydrolipoyl dehydrogenase: lpdA; 2-oxoglutarate dehydrogenase E2 component (dihydrolipoamide succinyltransferase): sucB.
* alpha-D-Glucose 6-phosphate <=> beta-D-Fructose 6-phosphate (R02740, EC 5.3.1.9). Catalysed by glucose-6-phosphate isomerase: pgi.
* L-Serine => Ammonia + Pyruvate. L-Serine <=> Pyruvate + Ammonia (R00220, EC 4.3.1.17, 4.3.1.19). Catalysed by L-serine dehydratase: sdaA (XOC_3215); threonine dehydratase: XOC_3716, XOC_4521.
* D-Gluconic acid => 6-Phospho-D-gluconate. ATP + D-Gluconic acid <=> ADP + 6-Phospho-D-gluconate (R01737, EC 2.7.1.12). Catalysed by gluconokinase: aroK (XOC_0354).
* Formaldehyde => Formate. S-Formylglutathione + H2O <=> Formate + Glutathione (R00527, EC 3.1.2.12). Catalysed by S-formylglutathione hydrolase: fghA (XOC_0797).
* Formaldehyde => Formate. S-(Hydroxymethyl)glutathione + NAD+ <=> S-Formylglutathione + NADH + H+ (R06983, EC 1.1.1.284). Catalysed by S-(hydroxymethyl)glutathione dehydrogenase / alcohol dehydrogenase: XOC_0794.
* D-Glucono-1,5-lactone => D-Gluconic acid. D-Glucono-1,5-lactone + H2O <=> D-Gluconic acid (R01519, EC 3.1.1.17). Catalysed by gluconolactonase: XOC_0624, XOC_0939.

Modules complete in this genome:
* Citrate cycle, first carbon oxidation, oxaloacetate => 2-oxoglutarate (M00010)
* Citrate cycle, second carbon oxidation, 2-oxoglutarate => oxaloacetate (M00011)
* Glycolysis, core module involving three-carbon compounds (M00002)
* Pentose phosphate pathway (Pentose phosphate cycle) (M00004)
* PRPP biosynthesis, ribose-5P => PRPP (M00005)
* Pentose phosphate pathway, oxidative phase, glucose-6P => ribulose-5P (M00006)
* Glycolysis (Embden-Meyerhof pathway), glucose => pyruvate (M00001)
* Pentose phosphate pathway, non-oxidative phase, fructose-6P => ribose-5P (M00007)
* Entner-Doudoroff pathway, glucose-6P => glyceraldehyde-3P + pyruvate (M00008)
* Citrate cycle (TCA cycle, Krebs cycle) (M00009)
* Glycine cleavage system (M00621)
* CAM (Crassulacean acid metabolism), dark (M00168)
* Pyruvate oxidation, pyruvate => acetyl-CoA (M00307)
* Methylcitrate cycle (M00982)
